Histidine metabolism in an organism or community that the file does not name
Subsystem of cleanWorkspace (franciscozorrilla/Chalmers-iGEM2018), a genome-scale metabolic model of an organism or community that the file does not name. It holds 10 reactions.

- water + L-Histidinol phosphate → L-Histidinol + Phosphate in the system. L-Histidinol-phosphate phosphohydrolase (EC 3.1.3.15), no gene assigned.
- L-Histidinol + NAD+ → NADH + L-Histidinal in the system. L-Histidinol:NAD+ oxidoreductase (EC 1.1.1.23), no gene assigned.
- water + NAD+ + L-Histidinal → L-Histidine + NADH in the system. L-histidinal:NAD+ oxidoreductase (EC 1.1.1.23), no gene assigned.
- S-Adenosyl-L-methionine + L-Histidine → S-Adenosyl-L-homocysteine + 1-Methylhistidine in the system. S-adenosyl-L-methionine:L-histidine N-methyltransferase (EC 2.1.1.-), no gene assigned.
- water + 1-(5-Phosphoribosyl)-AMP → 1-(5-Phosphoribosyl)-5-[(5-phosphoribosylamino)methylideneamino]imidazole-4-carboxamide in the system. phosphoribosyl-AMP cyclohydrolase (EC 3.5.4.19), no gene assigned.
- 1-(5-Phosphoribosyl)-5-[(5-phosphoribosylamino)methylideneamino]imidazole-4-carboxamide → 5-[(5-phospho-1-deoxyribulos-1-ylamino)methylideneamino]-1-(5-phosphoribosyl)imidazole-4-carboxamide in the system. N-(5'-Phospho-D-ribosylformimino)-5-amino-1- (5''-phospho-D-ribosyl)-4-imidazolecarboxamide ketol-isomerase (EC 5.3.1.16), no gene assigned.
- L-Glutamine + 5-[(5-phospho-1-deoxyribulos-1-ylamino)methylideneamino]-1-(5-phosphoribosyl)imidazole-4-carboxamide → 5-Amino-1-(5-Phospho-D-ribosyl)imidazole-4-carboxamide + D-erythro-1-(Imidazol-4-yl)glycerol 3-phosphate + L-Glutamate in the system. Imidazole-glycerol-3-phosphate synthase, no gene assigned.
- D-erythro-1-(Imidazol-4-yl)glycerol 3-phosphate → water + 3-(Imidazol-4-yl)-2-oxopropyl phosphate in the system. imidazoleglycerol-phosphate dehydratase (EC 4.2.1.19), no gene assigned.
- Diphosphate + 1-(5-Phospho-D-ribosyl)-ATP ⇌ ATP + 5-Phospho-alpha-D-ribose 1-diphosphate in the system. 1-(5-phospho-D-ribosyl)-ATP:diphosphate (EC 2.4.2.17), no gene assigned.
- water + Carnosine → beta-Alanine + L-Histidine in the system. Nalpha-(beta-alanyl)-L-histidine hydrolase (EC 3.4.13.3, 3.4.13.20), no gene assigned.